Cardiolipin Biosynthesis CL(12:0/16:0/i-18:0/23:0) (SMP0190823)

Organism: Homo sapiens
Category: Metabolite Pathway / Metabolic

Summary
Cardiolipin (CL) is an important component of the inner mitochondrial membrane where it constitutes about 20% of the total lipid composition. It is essential for the optimal function of numerous enzymes that are involved in mitochondrial energy metabolism (Wikipedia). Cardiolipin biosynthesis occurs mainly in the mitochondria, but there also exists an alternative synthesis route for CDP-diacylglycerol that takes place in the endoplasmic reticulum. This second route may supplement this pathway. All membrane-localized enzymes are coloured dark green in the image. First, dihydroxyacetone phosphate (or glycerone phosphate) from glycolysis is used by the cytosolic enzyme glycerol-3-phosphate dehydrogenase [NAD(+)] to synthesize sn-glycerol 3-phosphate. Second, the mitochondrial outer membrane enzyme glycerol-3-phosphate acyltransferase esterifies an acyl-group to the sn-1 position of sn-glycerol 3-phosphate to form 1-acyl-sn-glycerol 3-phosphate (lysophosphatidic acid or LPA). Third, the enzyme 1-acyl-sn-glycerol-3-phosphate acyltransferase converts LPA into phosphatidic acid (PA or 1,2-diacyl-sn-glycerol 3-phosphate) by esterifying an acyl-group to the sn-2 position of the glycerol backbone. PA is then transferred to the inner mitochondrial membrane to continue cardiolipin synthesis. Fourth, magnesium-dependent phosphatidate cytidylyltransferase catalyzes the conversion of PA into CDP-diacylglycerol. Fifth, CDP-diacylglycerol--glycerol-3-phosphate 3-phosphatidyltransferase synthesizes phosphatidylglycerophosphate (PGP). Sixth, phosphatidylglycerophosphatase and protein-tyrosine phosphatase dephosphorylates PGP to form phosphatidylglycerol (PG). Last, cardiolipin synthase catalyzes the synthesis of cardiolipin by transferring a phosphatidyl group from a second CDP-diacylglycerol to PG. It requires a divalent metal cation cofactor.

References
PMID 16678169, PMID 21173190, PMID 22409430, PMID 16460752, PMID 24549054, PMID 7772607, PMID 14702039, PMID 17974005